Glycine, serine and threonine metabolism in an organism or community that the file does not name
Subsystem of 2014_06_23_model (marichards/methanococcus), a genome-scale metabolic model of an organism or community that the file does not name. It holds 18 reactions and 14 genes.
The model file names no subsystems; reactions are grouped by the subsystem or pathway that their identifiers have in BiGG, VMH, KEGG or MetaCyc, so a group may be only a fragment of its pathway.

1. L-Homoserine:NADP+ oxidoreductase, EC 1.1.1.3
   NADP + L-Homoserine <=> H + NADPH + L-Aspartate4-semialdehyde  (cytosol)
   Genes: mmp1702

2. L-Homoserine:NAD+ oxidoreductase, EC 1.1.1.3
   NAD + L-Homoserine <=> H + NADH + L-Aspartate4-semialdehyde  (cytosol)
   Genes: mmp1702

3. 3-Phospho-D-glycerate:NAD+ 2-oxidoreductase, EC 1.1.1.95
   NAD + 3-Phosphoglycerate <=> H + NADH + 3-Phosphonooxypyruvate  (cytosol)
   Genes: mmp01588 or mmp0870

4. 3-Phosphoserine:2-oxoglutarate aminotransferase, EC 2.6.1.52
   3-Phosphonooxypyruvate + L-Glutamate => 2-Oxoglutarate + phosphoserine  (cytosol)
   Genes: mmp0391

5. L-O-Phosphoserine phosphohydrolase, EC 3.1.3.3
   H2O + phosphoserine => H + Phosphate + L-Serine  (cytosol)
   Genes: mmp0542 or mmp0541

6. L-Serine hydro-lyase (adding indoleglycerol-phosphate), EC 4.2.1.20
   L-Serine + Indoleglycerol_phosphate => H2O + Glyceraldehyde3-phosphate + L-Tryptophan  (cytosol)
   Genes: mmp1002 and mmp1003

7. 5,10-Methylenetetrahydrofolate:glycine hydroxymethyltransferase, EC 2.1.2.1
   L-Serine + Tetrahydrofolate => H2O + Glycine + 5-10-Methylenetetrahydrofolate  (cytosol)

8. L-Serine hydro-lyase (adding homocysteine), EC 4.2.1.22
   H2S + L-Serine => H2O + L-Cysteine  (cytosol)

9. ATP:L-homoserine O-phosphotransferase, EC 2.7.1.39
   L-Homoserine + ATP <=> ADP + O-Phospho-L-homoserine  (cytosol)
   Genes: mmp0295

10. O-Phospho-L-homoserine phospho-lyase (adding water), EC 4.2.3.1, 4.2.99.2
   H2O + O-Phospho-L-homoserine => H + L-Threonine + Phosphate  (cytosol)
   Genes: mmp0135

11. L-threonine ammonia-lyase, EC 4.3.1.19
   L-Threonine => NH3 + 2-Oxobutyrate  (cytosol)

12. L-Threonine:NAD+ oxidoreductase, EC 1.1.1.103
   L-Threonine + NAD => H + NADH + L-2-Amino-acetoacetate  (cytosol)

13. Succinyl-CoA:glycine C-succinyl-transferase(decarboxylating), EC 2.3.1.29
   CoA + L-2-Amino-acetoacetate => Acetyl-CoA + Glycine  (cytosol)
   Genes: mmp1574

14. L-Threonine acetaldehyde-lyase, EC 4.1.2.5
   L-Threonine => Glycine + Acetaldehyde  (cytosol)

15. ATP:L-aspartate 4-phosphotransferase, EC 2.7.2.4
   H + ATP + L-Aspartate <=> ADP + 4-Phospho-L-aspartate  (cytosol)
   Genes: mmp1017

16. L-Aspartate-4-semialdehyde:NADP+ oxidoreductase (phosphorylating), EC 1.2.1.11
   NADPH + 4-Phospho-L-aspartate => NADP + Phosphate + L-Aspartate4-semialdehyde  (cytosol)
   Genes: mmp1391

17. dihydrolipoylprotein:NAD+ oxidoreductase, EC 1.8.1.4
   NAD + Dihydrolipolprotein <=> H + NADH + Lipoylprotein  (cytosol)
   Genes: mmp1332

18. (R)-1-Aminopropan-2-ol:NAD+ oxidoreductase, EC 1.1.1.75
   NAD + 1-Aminopropan-2-ol => H + NADH + Aminoacetone  (cytosol)

Genes: mmp1702, mmp01588, mmp0870, mmp0135, mmp1002, mmp1003, mmp0295, mmp1017, mmp1391, mmp1332, mmp0542, mmp0541, mmp0391, mmp1574